One subsystem of iCAC490 (Fxe/biomodels), a genome-scale metabolic model of Clostridium acetobutylicum ATCC 824: 13 reactions and 12 genes.

1. pyruvate:pyruvate acetaldehydetransferase (decarboxylating), EC 2.2.1.6
   2 Pyruvate + H+ => CO2 + 2-Acetolactate  (cytoplasm)
   Genes: CAC3169|CAC3176|CAC3652

2. 2,3-Dihydroxy-3-methylbutanoate:NADP+ oxidoreductase (isomerizing), EC 1.1.1.86
   NADPH + H+ + 2-Acetolactate <=> NADP+ + 2,3-Dihydroxy-3-methylbutanoate  (cytoplasm)
   Genes: CAC0091

3. 2,3-Dihydroxy-3-methylbutanoate hydro-lyase, EC 4.2.1.9
   2,3-Dihydroxy-3-methylbutanoate => H2O + 3-Methyl-2-oxobutanoic acid  (cytoplasm)
   Genes: CAC3170|CAC3604

4. L-Valine:2-oxoglutarate aminotransferase, EC 2.6.1.6, 2.6.1.42
   2-Oxoglutarate + L-Valine <=> L-Glutamate + 0.04 H+ + 3-Methyl-2-oxobutanoic acid  (cytoplasm)
   Genes: CAC1479

5. 5,10-Methylenetetrahydrofolate:3-methyl-2-oxobutanoate, EC 2.1.2.11
   H2O + 3-Methyl-2-oxobutanoic acid + 5,10-Methylenetetrahydrofolate <=> Tetrahydrofolate + 2-Dehydropantoate  (cytoplasm)
   Genes: CAC2914

6. (R)-Pantoate:NADP+ 2-oxidoreductase, EC 1.1.1.169
   NADPH + H+ + 2-Dehydropantoate => NADP+ + (R)-Pantoate  (cytoplasm)
   Genes: CAC2937

7. ATP:pantothenate 4'-phosphotransferase, EC 2.7.1.33
   ATP + Pantothenate => ADP + 0.6 H+ + D-4'-Phosphopantothenate  (cytoplasm)
   Genes: Unassigned

8. NaN, EC 6.3.2.5
   CTP + 0.46 H+ + L-Cysteine + D-4'-Phosphopantothenate => Orthophosphate + CDP + (R)-4'-Phosphopantothenoyl-L-cysteine  (cytoplasm)
   Genes: CAC1720

9. N-[(R)-4'-Phosphopantothenoyl]-L-cysteine carboxy-lyase, EC 4.1.1.36
   H+ + (R)-4'-Phosphopantothenoyl-L-cysteine => CO2 + Pantetheine 4'-phosphate  (cytoplasm)
   Genes: CAC1720

10. [Acyl-carrier-protein] 4'-pantetheine-phosphohydrolase, EC 3.1.4.14
   H2O + Acyl-carrier protein <=> Pantetheine 4'-phosphate + Apo-[acyl-carrier-protein]  (cytoplasm)
   Genes: CAC0604|CAC3421

11. ATP:pantetheine-4'-phosphate adenylyltransferase, EC 2.7.7.3
   ATP + 0.23 H+ + Pantetheine 4'-phosphate <=> Diphosphate + Dephospho-CoA  (cytoplasm)
   Genes: CAC1738

12. ATP:dephospho-CoA 3'-phosphotransferase, EC 2.7.1.24
   ATP + Dephospho-CoA => ADP + CoA + 0.91 H+  (cytoplasm)
   Genes: CAC1099

13. CoA:apo-[acyl-carrier-protein] pantetheinephosphotransferase, EC 2.7.8.7
   CoA + Apo-[acyl-carrier-protein] <=> Adenosine 3',5'-bisphosphate + Acyl-carrier protein  (cytoplasm)
   Genes: CAC0489

Genes: CAC3169|CAC3176|CAC3652, CAC1099, CAC3170|CAC3604, CAC1479, CAC2914, CAC0604|CAC3421, CAC0489, CAC2937, Unassigned, CAC1738, CAC0091, CAC1720

Subsystem: Pantothenate and CoA biosynthesis